One subsystem of BiGGr 2861806_3, a genome-scale metabolic model of Escherichia coli O141:H4 (genome 2861806.3): 268 reactions and 9 genes (part 1 of 2).
The model file names no subsystems; reactions are grouped by the subsystem or pathway that their identifiers have in BiGG, VMH, KEGG or MetaCyc, so a group may be only a fragment of its pathway.

reaction | equation | compartment | EC | gene rule | PMID
meso-2,6-Diaminoheptanedioate transport via diffusion (extracellular to periplasm) | meso-2,6-diaminopimelic acid dizwitterion [extracellular space] <=> meso-2,6-diaminopimelic acid dizwitterion [periplasm] | several | - | KGFGGBIC_03804 or KGFGGBIC_03114 or KGFGGBIC_02536 or KGFGGBIC_01600 | -
3-hydroxycinnamic acid transport via diffusion (extracellular to periplasm) | trans-3-coumarate [extracellular space] <=> trans-3-coumarate [periplasm] | several | - | KGFGGBIC_03804 or KGFGGBIC_03114 or KGFGGBIC_02536 or KGFGGBIC_01600 | -
3-(3-hydroxyphenyl)propionate transport via diffusion (extracellular to periplasm) | 3-(3-hydroxyphenyl)propanoate [extracellular space] <=> 3-(3-hydroxyphenyl)propanoate [periplasm] | several | - | KGFGGBIC_03114 or KGFGGBIC_02536 or KGFGGBIC_01600 or KGFGGBIC_03804 | -
Acetate transport via diffusion (extracellular to periplasm) | acetate [extracellular space] <=> acetate [periplasm] | several | - | KGFGGBIC_03804 or KGFGGBIC_03114 or KGFGGBIC_02536 or KGFGGBIC_01600 | -
acetaldehyde transport via diffusion (extracellular to periplasm) | acetaldehyde [extracellular space] <=> acetaldehyde [periplasm] | several | - | KGFGGBIC_03804 or KGFGGBIC_03114 or KGFGGBIC_02536 or KGFGGBIC_01600 | -
N-acetyl-D-mannosamine transport via diffusion (extracellular to periplasm) | N-acetyl-D-mannosamine [extracellular space] <=> N-acetyl-D-mannosamine [periplasm] | several | - | KGFGGBIC_01600 or KGFGGBIC_03804 or KGFGGBIC_03114 or KGFGGBIC_02536 | -
L-glutamate transport via diffusion (extracellular to periplasm) | L-glutamate(1-) [extracellular space] <=> L-glutamate(1-) [periplasm] | several | - | KGFGGBIC_03804 or KGFGGBIC_03114 or KGFGGBIC_02536 or KGFGGBIC_01600 | -
Glycine transport via diffusion (extracellular to periplasm) | glycine [extracellular space] <=> glycine [periplasm] | several | - | KGFGGBIC_03804 or KGFGGBIC_03114 or KGFGGBIC_02536 or KGFGGBIC_01600 | -
Glyceraldehyde transport via diffusion (extracellular to periplasm) | D-glyceraldehyde [extracellular space] <=> D-glyceraldehyde [periplasm] | several | - | KGFGGBIC_03804 or KGFGGBIC_03114 or KGFGGBIC_02536 or KGFGGBIC_01600 | -
Glycine betaine transport via diffusion (extracellular to periplasm) | glycine betaine [extracellular space] <=> glycine betaine [periplasm] | several | - | KGFGGBIC_03804 or KGFGGBIC_03114 or KGFGGBIC_02536 or KGFGGBIC_01600 | -
glycerol transport via diffusion (extracellular to periplasm) | glycerol [extracellular space] <=> glycerol [periplasm] | several | - | KGFGGBIC_03804 or KGFGGBIC_03114 or KGFGGBIC_02536 or KGFGGBIC_01600 | -
Glycerol-3-phosphate transport via diffusion (extracellular to periplasm) | sn-glycerol 3-phosphate(2-) [extracellular space] <=> sn-glycerol 3-phosphate(2-) [periplasm] | several | - | KGFGGBIC_03804 or KGFGGBIC_03114 or KGFGGBIC_02536 or KGFGGBIC_01600 | -
glycolate transport via diffusion (extracellular to periplasm) | glycolate [extracellular space] <=> glycolate [periplasm] | several | - | KGFGGBIC_03804 or KGFGGBIC_03114 or KGFGGBIC_02536 or KGFGGBIC_01600 | -
GTP transport via diffusion (extracellular to periplasm) | GTP(4-) [extracellular space] <=> GTP(4-) [periplasm] | several | - | KGFGGBIC_02536 or KGFGGBIC_01600 or KGFGGBIC_03804 or KGFGGBIC_03114 | -
proton transport via diffusion (extracellular to periplasm) | hydron [extracellular space] <=> hydron [periplasm] | several | - | KGFGGBIC_03804 or KGFGGBIC_03114 or KGFGGBIC_02536 or KGFGGBIC_01600 | -
hydrogen transport via diffusion (extracellular to periplasm) | dihydrogen [extracellular space] <=> dihydrogen [periplasm] | several | - | KGFGGBIC_03804 or KGFGGBIC_03114 or KGFGGBIC_02536 or KGFGGBIC_01600 | -
H2O transport via diffusion (extracellular to periplasm) | H2O [extracellular space] <=> H2O [periplasm] | several | - | KGFGGBIC_04691 or KGFGGBIC_02625 or KGFGGBIC_03085 or KGFGGBIC_01600 or KGFGGBIC_03804 or KGFGGBIC_02536 or KGFGGBIC_03114 | -
1,5-Diaminopentane transport via diffusion (extracellular to periplasm) | cadaverine(2+) [extracellular space] <=> cadaverine(2+) [periplasm] | several | - | KGFGGBIC_03804 or KGFGGBIC_03114 or KGFGGBIC_02536 or KGFGGBIC_01600 | -
(S)-Propane-1,2-diol transport via diffusion (extracellular to periplasm) | (S)-propane-1,2-diol [extracellular space] <=> (S)-propane-1,2-diol [periplasm] | several | - | KGFGGBIC_03804 or KGFGGBIC_03114 or KGFGGBIC_02536 or KGFGGBIC_01600 | -
2-dehydro-3-deoxy-D-gluconate transport via diffusion (extracellular to periplasm) | 2-dehydro-3-deoxy-D-gluconate [extracellular space] <=> 2-dehydro-3-deoxy-D-gluconate [periplasm] | several | - | KGFGGBIC_03804 or KGFGGBIC_03114 or KGFGGBIC_02536 or KGFGGBIC_01600 | -
D-galacturonate transport via diffusion (extracellular to periplasm) | aldehydo-D-galacturonate [extracellular space] <=> aldehydo-D-galacturonate [periplasm] | several | - | KGFGGBIC_03804 or KGFGGBIC_03114 or KGFGGBIC_02536 or KGFGGBIC_01600 | -
D-galactose transport via diffusion (extracellular to periplasm) | alpha-D-galactose [extracellular space] <=> alpha-D-galactose [periplasm] | several | - | KGFGGBIC_03804 or KGFGGBIC_03114 or KGFGGBIC_02536 or KGFGGBIC_01600 | -
D-galactarte transport via diffusion (extracellular to periplasm) | galactarate(2-) [extracellular space] <=> galactarate(2-) [periplasm] | several | - | KGFGGBIC_03804 or KGFGGBIC_03114 or KGFGGBIC_02536 or KGFGGBIC_01600 | -
D-galactonate transport via diffusion (extracellular to periplasm) | D-galactonate [extracellular space] <=> D-galactonate [periplasm] | several | - | KGFGGBIC_03804 or KGFGGBIC_03114 or KGFGGBIC_02536 or KGFGGBIC_01600 | -
Galactitol transport via diffusion (extracellular to periplasm) | galactitol [extracellular space] <=> galactitol [periplasm] | several | - | KGFGGBIC_03804 or KGFGGBIC_03114 or KGFGGBIC_02536 or KGFGGBIC_01600 | -
D-glucosamine transport via diffusion (extracellular to periplasm) | 2-ammonio-2-deoxy-D-glucopyranose [extracellular space] <=> 2-ammonio-2-deoxy-D-glucopyranose [periplasm] | several | - | KGFGGBIC_03804 or KGFGGBIC_03114 or KGFGGBIC_02536 or KGFGGBIC_01600 | -
gamma-butyrobetaine transport via diffusion (extracellular to periplasm) | 4-(trimethylammonio)butanoate [extracellular space] <=> 4-(trimethylammonio)butanoate [periplasm] | several | - | KGFGGBIC_03804 or KGFGGBIC_03114 or KGFGGBIC_02536 or KGFGGBIC_01600 | -
Indole transport via diffusion (extracellular to periplasm) | 3H-indole [extracellular space] <=> 3H-indole [periplasm] | several | - | KGFGGBIC_03804 or KGFGGBIC_03114 or KGFGGBIC_02536 or KGFGGBIC_01600 | -
L-lactate transport via diffusion (extracellular to periplasm) | (S)-lactate [extracellular space] <=> (S)-lactate [periplasm] | several | - | KGFGGBIC_03114 or KGFGGBIC_02536 or KGFGGBIC_01600 or KGFGGBIC_03804 | -
L-histidine transport via diffusion (extracellular to periplasm) | L-histidine zwitterion [extracellular space] <=> L-histidine zwitterion [periplasm] | several | - | KGFGGBIC_03804 or KGFGGBIC_03114 or KGFGGBIC_02536 or KGFGGBIC_01600 | -
Hexanoate transport via diffusion (extracellular to periplasm) | hexanoate [extracellular space] <=> hexanoate [periplasm] | several | - | KGFGGBIC_03804 or KGFGGBIC_03114 or KGFGGBIC_02536 or KGFGGBIC_01600 | -
Hypoxanthine transport via diffusion (extracellular to periplasm) | hypoxanthine [extracellular space] <=> hypoxanthine [periplasm] | several | - | KGFGGBIC_01600 or KGFGGBIC_03804 or KGFGGBIC_03114 or KGFGGBIC_02536 | -
L-idonate transport via diffusion (extracellular to periplasm) | L-idonate [extracellular space] <=> L-idonate [periplasm] | several | - | KGFGGBIC_03804 or KGFGGBIC_03114 or KGFGGBIC_02536 or KGFGGBIC_01600 | -
L-isoleucine transport via diffusion (extracellular to periplasm) | L-isoleucine zwitterion [extracellular space] <=> L-isoleucine zwitterion [periplasm] | several | - | KGFGGBIC_03804 or KGFGGBIC_03114 or KGFGGBIC_02536 or KGFGGBIC_01600 | -
inositol transport via diffusion (extracellular to periplasm) | myo-inositol [extracellular space] <=> myo-inositol [periplasm] | several | - | KGFGGBIC_03804 or KGFGGBIC_03114 or KGFGGBIC_02536 or KGFGGBIC_01600 | -
potassium transport via diffusion (extracellular to periplasm) | potassium(1+) [extracellular space] <=> potassium(1+) [periplasm] | several | - | KGFGGBIC_03804 or KGFGGBIC_03114 or KGFGGBIC_02536 or KGFGGBIC_01600 | -
D-glucarate transport via diffusion (extracellular to periplasm) | D-glucarate(2-) [extracellular space] <=> D-glucarate(2-) [periplasm] | several | - | KGFGGBIC_03804 or KGFGGBIC_03114 or KGFGGBIC_02536 or KGFGGBIC_01600 | -
D-gluconate transport via diffusion (extracellular to periplasm) | D-gluconate [extracellular space] <=> D-gluconate [periplasm] | several | - | KGFGGBIC_03804 or KGFGGBIC_03114 or KGFGGBIC_02536 or KGFGGBIC_01600 | -
D-glucuronat transport via diffusion (extracellular to periplasm) | D-glucopyranuronate [extracellular space] <=> D-glucopyranuronate [periplasm] | several | - | KGFGGBIC_03804 or KGFGGBIC_03114 or KGFGGBIC_02536 or KGFGGBIC_01600 | -
L-glutamine transport via diffusion (extracellular to periplasm) | L-glutamine [extracellular space] <=> L-glutamine [periplasm] | several | - | KGFGGBIC_03114 or KGFGGBIC_02536 or KGFGGBIC_01600 or KGFGGBIC_03804 | -
oxygen transport via diffusion (extracellular to periplasm) | dioxygen [extracellular space] <=> dioxygen [periplasm] | several | - | KGFGGBIC_03804 or KGFGGBIC_03114 or KGFGGBIC_02536 or KGFGGBIC_01600 | -
Octanoate transport via diffusion (extracellular to periplasm) | octanoate [extracellular space] <=> octanoate [periplasm] | several | - | KGFGGBIC_03804 or KGFGGBIC_03114 or KGFGGBIC_02536 or KGFGGBIC_01600 | -
D-lactate transport via diffusion (extracellular to periplasm) | (R)-lactate [extracellular space] <=> (R)-lactate [periplasm] | several | - | KGFGGBIC_03804 or KGFGGBIC_03114 or KGFGGBIC_02536 or KGFGGBIC_01600 | -
ornithine transport via diffusion (extracellular to periplasm) | L-ornithinium(1+) [extracellular space] <=> L-ornithinium(1+) [periplasm] | several | - | KGFGGBIC_03804 or KGFGGBIC_03114 or KGFGGBIC_02536 or KGFGGBIC_01600 | -
fructoselysine transporter via diffusion (extracellular) | fructosyllysine(1+) [extracellular space] <=> fructosyllysine(1+) [periplasm] | several | - | KGFGGBIC_03804 or KGFGGBIC_03114 or KGFGGBIC_02536 or KGFGGBIC_01600 | -
glucose transport via diffusion (extracellular to periplasm) | D-glucopyranose [extracellular space] => D-glucopyranose [periplasm] | several | - | KGFGGBIC_04527 | -
L-aspartate transport via diffusion (extracellular to periplasm) | L-aspartate(1-) [extracellular space] <=> L-aspartate(1-) [periplasm] | several | - | KGFGGBIC_03804 or KGFGGBIC_03114 or KGFGGBIC_02536 or KGFGGBIC_01600 | -
L-phenylalanine transport via diffusion (extracellular to periplasm) | L-phenylalanine zwitterion [extracellular space] <=> L-phenylalanine zwitterion [periplasm] | several | - | KGFGGBIC_03804 or KGFGGBIC_03114 or KGFGGBIC_02536 or KGFGGBIC_01600 | -
phosphate transport via diffusion (extracellular to periplasm) | phosphate [extracellular space] <=> phosphate [periplasm] | several | - | KGFGGBIC_03804 or KGFGGBIC_03114 or KGFGGBIC_02536 or KGFGGBIC_01600 | -
L-rhamnose transport via diffusion (extracellular to periplasm) | L-rhamnopyranose [extracellular space] <=> L-rhamnopyranose [periplasm] | several | - | KGFGGBIC_03804 or KGFGGBIC_01600 or KGFGGBIC_03114 or KGFGGBIC_02536 | -
Lactose transport via diffusion (extracellular to periplasm) | lactose [extracellular space] <=> lactose [periplasm] | several | - | KGFGGBIC_03804 or KGFGGBIC_03114 or KGFGGBIC_02536 or KGFGGBIC_01600 | -
L-leucine transport via diffusion (extracellular to periplasm) | L-leucine zwitterion [extracellular space] <=> L-leucine zwitterion [periplasm] | several | - | KGFGGBIC_03804 or KGFGGBIC_03114 or KGFGGBIC_02536 or KGFGGBIC_01600 | -
L-lysine transport via diffusion (extracellular to periplasm) | L-lysinium(1+) [extracellular space] <=> L-lysinium(1+) [periplasm] | several | - | KGFGGBIC_03804 or KGFGGBIC_03114 or KGFGGBIC_02536 or KGFGGBIC_01600 | -
L-Lyxose transport via diffusion (extracellular to periplasm) | L-lyxopyranose [extracellular space] <=> L-lyxopyranose [periplasm] | several | - | KGFGGBIC_03804 or KGFGGBIC_03114 or KGFGGBIC_02536 or KGFGGBIC_01600 | -
D-mannose transport via diffusion (extracellular to periplasm) | D-mannopyranose [extracellular space] <=> D-mannopyranose [periplasm] | several | - | KGFGGBIC_03804 or KGFGGBIC_03114 or KGFGGBIC_02536 or KGFGGBIC_01600 | -
Mannose 6-phosphate transport via diffusion (extracellular to periplasm) | alpha-D-mannose 6-phosphate(2-) [extracellular space] <=> alpha-D-mannose 6-phosphate(2-) [periplasm] | several | - | KGFGGBIC_01600 or KGFGGBIC_03804 or KGFGGBIC_03114 or KGFGGBIC_02536 | -
melibiose transport via diffusion (extracellular to periplasm) | melibiose [extracellular space] <=> melibiose [periplasm] | several | - | KGFGGBIC_03804 or KGFGGBIC_03114 or KGFGGBIC_02536 or KGFGGBIC_01600 | -
Dimethyl sulfoxide transport via diffusion (extracellular to periplasm) | dimethyl sulfoxide [extracellular space] <=> dimethyl sulfoxide [periplasm] | several | - | KGFGGBIC_03804 or KGFGGBIC_03114 or KGFGGBIC_02536 or KGFGGBIC_01600 | -
D-fructose transport via diffusion (extracellular to periplasm) | beta-D-fructofuranose [extracellular space] <=> beta-D-fructofuranose [periplasm] | several | - | KGFGGBIC_03804 or KGFGGBIC_03114 or KGFGGBIC_02536 or KGFGGBIC_01600 | -
L-fucose transport via diffusion (extracellular to periplasm) | alpha-L-fucose [extracellular space] <=> alpha-L-fucose [periplasm] | several | - | KGFGGBIC_03804 or KGFGGBIC_03114 or KGFGGBIC_02536 or KGFGGBIC_01600 | -
Fumarate transport via diffusion (extracellular to periplasm) | fumarate(2-) [extracellular space] <=> fumarate(2-) [periplasm] | several | - | KGFGGBIC_03804 or KGFGGBIC_03114 or KGFGGBIC_02536 or KGFGGBIC_01600 | -
iron (II) transport via diffusion (extracellular to periplasm) | iron(2+) [extracellular space] <=> iron(2+) [periplasm] | several | - | KGFGGBIC_02536 or KGFGGBIC_01600 or KGFGGBIC_03804 or KGFGGBIC_03114 | -
NMN transport via diffusion (extracellular to periplasm) | NMN(-) [extracellular space] <=> NMN(-) [periplasm] | several | - | KGFGGBIC_03804 or KGFGGBIC_03114 or KGFGGBIC_02536 or KGFGGBIC_01600 | -
nitrite transport via diffusion (extracellular to periplasm) | nitrite [extracellular space] <=> nitrite [periplasm] | several | - | KGFGGBIC_03804 or KGFGGBIC_03114 or KGFGGBIC_02536 or KGFGGBIC_01600 | -
23cAMP transport via diffusion (extracellular to periplasm) | 2',3'-cyclic AMP(1-) [extracellular space] <=> 2',3'-cyclic AMP(1-) [periplasm] | several | - | KGFGGBIC_03804 or KGFGGBIC_03114 or KGFGGBIC_02536 or KGFGGBIC_01600 | -
23cCMP transport via diffusion (extracellular to periplasm) | 2',3'-cyclic CMP(1-) [extracellular space] <=> 2',3'-cyclic CMP(1-) [periplasm] | several | - | KGFGGBIC_03804 or KGFGGBIC_03114 or KGFGGBIC_02536 or KGFGGBIC_01600 | -
23cUMP transport via diffusion (extracellular to periplasm) | 2',3'-cyclic UMP(1-) [extracellular space] <=> 2',3'-cyclic UMP(1-) [periplasm] | several | - | KGFGGBIC_03804 or KGFGGBIC_03114 or KGFGGBIC_02536 or KGFGGBIC_01600 | -
23cGMP transport via diffusion (extracellular to periplasm) | 2',3'-cyclic GMP(1-) [extracellular space] <=> 2',3'-cyclic GMP(1-) [periplasm] | several | - | KGFGGBIC_03804 or KGFGGBIC_03114 or KGFGGBIC_02536 or KGFGGBIC_01600 | -
3AMP transport via diffusion (extracellular to periplasm) | 3'-AMP(2-) [extracellular space] <=> 3'-AMP(2-) [periplasm] | several | - | KGFGGBIC_03804 or KGFGGBIC_03114 or KGFGGBIC_02536 or KGFGGBIC_01600 | -
3CMP transport via diffusion (extracellular to periplasm) | 3'-CMP(2-) [extracellular space] <=> 3'-CMP(2-) [periplasm] | several | - | KGFGGBIC_03804 or KGFGGBIC_03114 or KGFGGBIC_02536 or KGFGGBIC_01600 | -
GDP transport via diffusion (extracellular to periplasm) | GDP(3-) [extracellular space] <=> GDP(3-) [periplasm] | several | - | KGFGGBIC_03114 or KGFGGBIC_02536 or KGFGGBIC_01600 or KGFGGBIC_03804 | -
Trimethylamine transport via diffusion (extracellular to periplasm) | trimethylammonium [extracellular space] <=> trimethylammonium [periplasm] | several | - | KGFGGBIC_03804 or KGFGGBIC_03114 or KGFGGBIC_02536 or KGFGGBIC_01600 | -
Trimethylamine N-oxide transport via diffusion (extracellular to periplasm) | trimethylamine N-oxide [extracellular space] <=> trimethylamine N-oxide [periplasm] | several | - | KGFGGBIC_03804 or KGFGGBIC_03114 or KGFGGBIC_02536 or KGFGGBIC_01600 | -
trehalose transport via diffusion (extracellular to periplasm) | alpha,alpha-trehalose [extracellular space] <=> alpha,alpha-trehalose [periplasm] | several | - | KGFGGBIC_03804 or KGFGGBIC_03114 or KGFGGBIC_02536 or KGFGGBIC_01600 | -
L-tryptophan transport via diffusion (extracellular to periplasm) | L-tryptophan zwitterion [extracellular space] <=> L-tryptophan zwitterion [periplasm] | several | - | KGFGGBIC_03804 or KGFGGBIC_03114 or KGFGGBIC_02536 or KGFGGBIC_01600 | -
Pantothenate transport via diffusion (extracellular to periplasm) | (R)-pantothenate [extracellular space] <=> (R)-pantothenate [periplasm] | several | - | KGFGGBIC_03804 or KGFGGBIC_03114 or KGFGGBIC_02536 or KGFGGBIC_01600 | -
L-tyrosine transport via diffusion (extracellular to periplasm) | L-tyrosine [extracellular space] <=> L-tyrosine [periplasm] | several | - | KGFGGBIC_03804 or KGFGGBIC_03114 or KGFGGBIC_02536 or KGFGGBIC_01600 | -
uracil transport via diffusion (extracellular to periplasm) | uracil [extracellular space] <=> uracil [periplasm] | several | - | KGFGGBIC_03804 or KGFGGBIC_03114 or KGFGGBIC_02536 or KGFGGBIC_01600 | -
Urea transport via diffusion (extracellular to periplasm) | carbamimidic acid [extracellular space] <=> carbamimidic acid [periplasm] | several | - | KGFGGBIC_03804 or KGFGGBIC_03114 or KGFGGBIC_02536 or KGFGGBIC_01600 | -
ethanesulfonate transport via diffusion (extracellular to periplasm) | ethanesulfonate [extracellular space] <=> ethanesulfonate [periplasm] | several | - | KGFGGBIC_03804 or KGFGGBIC_03114 or KGFGGBIC_02536 or KGFGGBIC_01600 | -
butanesulfonate transport via diffusion (extracellular to periplasm) | butane-1-sulfonate [extracellular space] <=> butane-1-sulfonate [periplasm] | several | - | KGFGGBIC_03804 or KGFGGBIC_03114 or KGFGGBIC_02536 or KGFGGBIC_01600 | -
lipoate transport via diffusion (extracellular to periplasm) | (R)-lipoic acid [extracellular space] <=> (R)-lipoic acid [periplasm] | several | - | KGFGGBIC_02536 or KGFGGBIC_01600 or KGFGGBIC_03114 or KGFGGBIC_03804 | -
L-valine transport via diffusion (extracellular to periplasm) | L-valine zwitterion [extracellular space] <=> L-valine zwitterion [periplasm] | several | - | KGFGGBIC_03804 or KGFGGBIC_03114 or KGFGGBIC_02536 or KGFGGBIC_01600 | -
xanthine transport via diffusion (extracellular to periplasm) | 7H-xanthine [extracellular space] <=> 7H-xanthine [periplasm] | several | - | KGFGGBIC_03804 or KGFGGBIC_03114 or KGFGGBIC_02536 or KGFGGBIC_01600 | -
D-xylose transport via diffusion (extracellular to periplasm) | D-xylopyranose [extracellular space] <=> D-xylopyranose [periplasm] | several | - | KGFGGBIC_03804 or KGFGGBIC_03114 or KGFGGBIC_02536 or KGFGGBIC_01600 | -
3-phenylpropionate transport via diffusion (extracellular to periplasm) | 3-phenylpropionate [extracellular space] <=> 3-phenylpropionate [periplasm] | several | - | KGFGGBIC_03804 or KGFGGBIC_03114 or KGFGGBIC_02536 or KGFGGBIC_01600 | -
4-aminobutyrate transport via diffusion (extracellular to periplasm) | gamma-aminobutyric acid [extracellular space] <=> gamma-aminobutyric acid [periplasm] | several | - | KGFGGBIC_03804 or KGFGGBIC_03114 or KGFGGBIC_02536 or KGFGGBIC_01600 | -
Phosphonate transport via diffusion (extracellular to periplasm) | hydrogenphosphite [extracellular space] <=> hydrogenphosphite [periplasm] | several | - | KGFGGBIC_03804 or KGFGGBIC_03114 or KGFGGBIC_02536 or KGFGGBIC_01600 | -
beta D-galactose transport via diffusion (extracellular to periplasm) | beta-D-galactose [extracellular space] <=> beta-D-galactose [periplasm] | several | - | KGFGGBIC_01600 or KGFGGBIC_03804 or KGFGGBIC_03114 or KGFGGBIC_02536 | -
putrescine transport via diffusion (extracellular to periplasm) | 1,4-butanediammonium [extracellular space] <=> 1,4-butanediammonium [periplasm] | several | - | KGFGGBIC_03804 or KGFGGBIC_03114 or KGFGGBIC_02536 or KGFGGBIC_01600 | -
pyruvate transport via diffusion (extracellular to periplasm) | pyruvate [extracellular space] <=> pyruvate [periplasm] | several | - | KGFGGBIC_03804 or KGFGGBIC_03114 or KGFGGBIC_02536 or KGFGGBIC_01600 | -
sulfoaceate transport via diffusion (extracellular to periplasm) | sulfonatoacetate [extracellular space] <=> sulfonatoacetate [periplasm] | several | - | KGFGGBIC_02536 or KGFGGBIC_01600 or KGFGGBIC_03804 or KGFGGBIC_03114 | -
D-serine transport via diffusion (extracellular to periplasm) | D-serine [extracellular space] <=> D-serine [periplasm] | several | - | KGFGGBIC_03804 or KGFGGBIC_03114 or KGFGGBIC_02536 or KGFGGBIC_01600 | -
L-serine transport via diffusion (extracellular to periplasm) | L-serine [extracellular space] <=> L-serine [periplasm] | several | - | KGFGGBIC_03804 or KGFGGBIC_03114 or KGFGGBIC_02536 or KGFGGBIC_01600 | -
nitric oxide transport via diffusion (extracellular to periplasm) | nitric oxide [extracellular space] <=> nitric oxide [periplasm] | several | - | KGFGGBIC_03804 or KGFGGBIC_03114 or KGFGGBIC_02536 or KGFGGBIC_01600 | -
nitrious oxide transport via diffusion (extracellular to periplasm) | dinitrogen oxide [extracellular space] <=> dinitrogen oxide [periplasm] | several | - | KGFGGBIC_03804 or KGFGGBIC_03114 or KGFGGBIC_02536 or KGFGGBIC_01600 | -
phenethylamine transport via diffusion (extracellular to periplasm) | 2-phenylethanaminium [extracellular space] <=> 2-phenylethanaminium [periplasm] | several | - | KGFGGBIC_03804 or KGFGGBIC_03114 or KGFGGBIC_02536 or KGFGGBIC_01600 | -
phenethylacetaldehyde transport via diffusion (extracellular to periplasm) | phenylacetaldehyde [extracellular space] <=> phenylacetaldehyde [periplasm] | several | - | KGFGGBIC_03804 or KGFGGBIC_03114 or KGFGGBIC_02536 or KGFGGBIC_01600 | -
N-acetyl-D-galactosamine 1-phosphate transport via diffusion (extracellular to periplasm) | N-acetyl-alpha-D-galactosamine 1-phosphate(2-) [extracellular space] <=> N-acetyl-alpha-D-galactosamine 1-phosphate(2-) [periplasm] | several | - | KGFGGBIC_03804 or KGFGGBIC_03114 or KGFGGBIC_02536 or KGFGGBIC_01600 | -
N-acetyl-D-galactosamine transport via diffusion (extracellular to periplasm) | N-acetyl-alpha-D-galactosamine [extracellular space] <=> N-acetyl-alpha-D-galactosamine [periplasm] | several | - | KGFGGBIC_03804 or KGFGGBIC_03114 or KGFGGBIC_02536 or KGFGGBIC_01600 | -
D-glucuronate 1-phosphate transport via diffusion (extracellular to periplasm) | 1-phosphonato-alpha-D-glucuronate(3-) [extracellular space] <=> 1-phosphonato-alpha-D-glucuronate(3-) [periplasm] | several | - | KGFGGBIC_03804 or KGFGGBIC_03114 or KGFGGBIC_02536 or KGFGGBIC_01600 | -
UDP-D-glucuronate transport via diffusion (extracellular to periplasm) | UDP-alpha-D-glucuronate(3-) [extracellular space] <=> UDP-alpha-D-glucuronate(3-) [periplasm] | several | - | KGFGGBIC_03804 or KGFGGBIC_03114 or KGFGGBIC_02536 or KGFGGBIC_01600 | -
isethionate transport via diffusion (extracellular to periplasm) | isethionate [extracellular space] <=> isethionate [periplasm] | several | - | KGFGGBIC_03804 or KGFGGBIC_03114 or KGFGGBIC_02536 or KGFGGBIC_01600 | -
UDPglucose transport via diffusion (extracellular to periplasm) | UDP-alpha-D-glucose(2-) [extracellular space] <=> UDP-alpha-D-glucose(2-) [periplasm] | several | - | KGFGGBIC_03804 or KGFGGBIC_03114 or KGFGGBIC_02536 or KGFGGBIC_01600 | -
UDPgalactose transport via diffusion (extracellular to periplasm) | UDP-alpha-D-galactose(2-) [extracellular space] <=> UDP-alpha-D-galactose(2-) [periplasm] | several | - | KGFGGBIC_03114 or KGFGGBIC_02536 or KGFGGBIC_01600 or KGFGGBIC_03804 | -
N-acetyl-D-glucosamine 1-phosphate transport via diffusion (extracellular to periplasm) | N-acetyl-alpha-D-glucosamine 1-phosphate(2-) [extracellular space] <=> N-acetyl-alpha-D-glucosamine 1-phosphate(2-) [periplasm] | several | - | KGFGGBIC_03804 or KGFGGBIC_03114 or KGFGGBIC_02536 or KGFGGBIC_01600 | -
UDP-N-acetyl-D-glucosamine transport via diffusion (extracellular to periplasm) | UDP-N-acetyl-alpha-D-glucosamine(2-) [extracellular space] <=> UDP-N-acetyl-alpha-D-glucosamine(2-) [periplasm] | several | - | KGFGGBIC_03804 or KGFGGBIC_03114 or KGFGGBIC_02536 or KGFGGBIC_01600 | -
UDP-N-acetyl-D-galactosamine transport via diffusion (extracellular to periplasm) | UDP-N-acetyl-alpha-D-galactosamine(2-) [extracellular space] <=> UDP-N-acetyl-alpha-D-galactosamine(2-) [periplasm] | several | - | KGFGGBIC_03804 or KGFGGBIC_03114 or KGFGGBIC_02536 or KGFGGBIC_01600 | -
Cyanide transport via diffusion (extracellular to periplasm) | hydrogen cyanide [extracellular space] <=> hydrogen cyanide [periplasm] | several | - | KGFGGBIC_03804 or KGFGGBIC_03114 or KGFGGBIC_02536 or KGFGGBIC_01600 | -
sulfite transport via diffusion (extracellular to periplasm) | sulfite [extracellular space] <=> sulfite [periplasm] | several | - | KGFGGBIC_03804 or KGFGGBIC_03114 or KGFGGBIC_02536 or KGFGGBIC_01600 | -
Thiocyanate transport via diffusion (extracellular to periplasm) | thiocyanate [extracellular space] <=> thiocyanate [periplasm] | several | - | KGFGGBIC_03804 or KGFGGBIC_03114 or KGFGGBIC_02536 or KGFGGBIC_01600 | -
L-methionine S-oxide diffusion (extracellular) | L-methionine (S)-S-oxide [extracellular space] <=> L-methionine (S)-S-oxide [periplasm] | several | - | KGFGGBIC_03804 or KGFGGBIC_03114 or KGFGGBIC_02536 or KGFGGBIC_01600 | -
L-methionine R-oxide diffusion (extracellular) | L-methionine (R)-S-oxide [extracellular space] <=> L-methionine (R)-S-oxide [periplasm] | several | - | KGFGGBIC_03804 or KGFGGBIC_03114 or KGFGGBIC_02536 or KGFGGBIC_01600 | -
3UMP transport via diffusion (extracellular to periplasm) | 3'-UMP(2-) [extracellular space] <=> 3'-UMP(2-) [periplasm] | several | - | KGFGGBIC_03804 or KGFGGBIC_03114 or KGFGGBIC_02536 or KGFGGBIC_01600 | -
methanesulfonate transport via diffusion (extracellular to periplasm) | methanesulfonate [extracellular space] <=> methanesulfonate [periplasm] | several | - | KGFGGBIC_03804 or KGFGGBIC_03114 or KGFGGBIC_02536 or KGFGGBIC_01600 | -
3GMP transport via diffusion (extracellular to periplasm) | guanosine 3'-monophosphate(2-) [extracellular space] <=> guanosine 3'-monophosphate(2-) [periplasm] | several | - | KGFGGBIC_03804 or KGFGGBIC_03114 or KGFGGBIC_02536 or KGFGGBIC_01600 | -
sulfate transport via diffusion (extracellular to periplasm) | sulfate [extracellular space] <=> sulfate [periplasm] | several | - | KGFGGBIC_03804 or KGFGGBIC_03114 or KGFGGBIC_02536 or KGFGGBIC_01600 | -
dopamine transport via diffusion (extracellular to periplasm) | dopaminium(1+) [extracellular space] <=> dopaminium(1+) [periplasm] | several | - | KGFGGBIC_03804 or KGFGGBIC_03114 or KGFGGBIC_02536 or KGFGGBIC_01600 | -
4-hydroxyphenylacetaldehyde transport via diffusion (extracellular to periplasm) | (4-hydroxyphenyl)acetaldehyde [extracellular space] <=> (4-hydroxyphenyl)acetaldehyde [periplasm] | several | - | KGFGGBIC_03804 or KGFGGBIC_03114 or KGFGGBIC_02536 or KGFGGBIC_01600 | -
spermidine transport via diffusion (extracellular to periplasm) | spermidine(3+) [extracellular space] <=> spermidine(3+) [periplasm] | several | - | KGFGGBIC_01600 or KGFGGBIC_03804 or KGFGGBIC_03114 or KGFGGBIC_02536 | -
ethanolamine transport via diffusion (extracellular) | ethanolaminium(1+) [extracellular space] <=> ethanolaminium(1+) [periplasm] | several | - | KGFGGBIC_03804 or KGFGGBIC_03114 or KGFGGBIC_02536 or KGFGGBIC_01600 | -
glycerophosphserine transport via diffusion (extracellular to periplasm) | sn-glycero-3-phosphoserine(1-) [extracellular space] <=> sn-glycero-3-phosphoserine(1-) [periplasm] | several | - | KGFGGBIC_03804 or KGFGGBIC_03114 or KGFGGBIC_02536 or KGFGGBIC_01600 | -
succinate transport via diffusion (extracellular to periplasm) | succinate(2-) [extracellular space] <=> succinate(2-) [periplasm] | several | - | KGFGGBIC_03804 or KGFGGBIC_03114 or KGFGGBIC_02536 or KGFGGBIC_01600 | -
sucrose transport transport via diffusion (extracellular to periplasm) | sucrose [extracellular space] <=> sucrose [periplasm] | several | - | KGFGGBIC_03804 or KGFGGBIC_03114 or KGFGGBIC_02536 or KGFGGBIC_01600 | -
Glycerol-2-phosphate transport via diffusion (extracellular to periplasm) | glycerol 2-phosphate(2-) [extracellular space] <=> glycerol 2-phosphate(2-) [periplasm] | several | - | KGFGGBIC_03804 or KGFGGBIC_03114 or KGFGGBIC_02536 or KGFGGBIC_01600 | -
phospho-L-serine transport via diffusion (extracellular to periplasm) | O-phosphonato-L-serine(2-) [extracellular space] <=> O-phosphonato-L-serine(2-) [periplasm] | several | - | KGFGGBIC_03804 or KGFGGBIC_03114 or KGFGGBIC_02536 or KGFGGBIC_01600 | -
Tartrate transport via diffusion (extracellular to periplasm) | L-tartrate(2-) [extracellular space] <=> L-tartrate(2-) [periplasm] | several | - | KGFGGBIC_03804 or KGFGGBIC_03114 or KGFGGBIC_02536 or KGFGGBIC_01600 | -
Ribose 5-phosphate transport via diffusion (extracellular to periplasm) | D-ribofuranose 5-phosphate(2-) [extracellular space] <=> D-ribofuranose 5-phosphate(2-) [periplasm] | several | - | KGFGGBIC_03804 or KGFGGBIC_03114 or KGFGGBIC_02536 or KGFGGBIC_01600 | -
phospho-L-threonine transport via diffusion (extracellular to periplasm) | O-phosphonato-L-threonine(2-) [extracellular space] <=> O-phosphonato-L-threonine(2-) [periplasm] | several | - | KGFGGBIC_03804 or KGFGGBIC_03114 or KGFGGBIC_02536 or KGFGGBIC_01600 | -
phopho-L-tyrosine transport via diffusion (extracellular to periplasm) | O(4)-phosphonatotyrosine(2-) [extracellular space] <=> O(4)-phosphonatotyrosine(2-) [periplasm] | several | - | KGFGGBIC_03804 or KGFGGBIC_03114 or KGFGGBIC_02536 or KGFGGBIC_01600 | -
taurine transport via diffusion (extracellular to periplasm) | taurine [extracellular space] <=> taurine [periplasm] | several | - | KGFGGBIC_03804 or KGFGGBIC_03114 or KGFGGBIC_02536 or KGFGGBIC_01600 | -
L-threonine transport via diffusion (extracellular to periplasm) | L-threonine zwitterion [extracellular space] <=> L-threonine zwitterion [periplasm] | several | - | KGFGGBIC_03804 or KGFGGBIC_03114 or KGFGGBIC_02536 or KGFGGBIC_01600 | -
thymidine transport via diffusion (extracellular to periplasm) | thymidine [extracellular space] <=> thymidine [periplasm] | several | - | KGFGGBIC_03804 or KGFGGBIC_03114 or KGFGGBIC_02536 or KGFGGBIC_01600 | -
citrate transport via diffusion (extracellular to periplasm) | citrate(3-) [extracellular space] <=> citrate(3-) [periplasm] | several | - | KGFGGBIC_03804 or KGFGGBIC_03114 or KGFGGBIC_02536 or KGFGGBIC_01600 | -

Subsystem: Transport, Outer Membrane Porin